One subsystem of Bacteroides thetaiotaomicron VPI-5482 (mmundy42/cobrababel), a genome-scale metabolic model of Bacteroides thetaiotaomicron: 14 reactions and 18 genes.
The model file names no subsystems; reactions are grouped by the subsystem or pathway that their identifiers have in BiGG, VMH, KEGG or MetaCyc, so a group may be only a fragment of its pathway.

reaction | equation | compartment | EC | gene rule | PMID
2-Deoxy-D-ribose-5-phosphate acetaldehyde-lyase | 2-deoxy-D-ribose 5-phosphate(2-) ⇌ acetaldehyde + Glyceraldehyde 3-phosphate | cytosol | 4.1.2.4 | 6666666.58896.peg.3489 or 6666666.58896.peg.4717 | -
2-dehydro-3-deoxy-D-gluconate-6-phosphate | 2-Dehydro-3-deoxy-D-gluconate 6-phosphate ⇌ Glyceraldehyde 3-phosphate + pyruvate | cytosol | 4.1.2.14 | 6666666.58896.peg.512 | -
transaldolase | Glyceraldehyde 3-phosphate + Sedoheptulose 7-phosphate ⇌ D-Erythrose 4-phosphate + D-Fructose 6-phosphate | cytosol | 2.2.1.2 | 6666666.58896.peg.1769 | -
Sedoheptulose 1,7-bisphosphate D-glyceraldehyde-3-phosphate-lyase | Sedoheptulose 1,7-bisphosphate ⇌ Dihydroxyacetone phosphate + D-Erythrose 4-phosphate | cytosol | 4.1.2.13 | 6666666.58896.peg.1803 or 6666666.58896.peg.1166 or 6666666.58896.peg.1770 | -
transketolase | D-Erythrose 4-phosphate + D-xylulose 5-phosphate(2-) ⇌ D-Fructose 6-phosphate + Glyceraldehyde 3-phosphate | cytosol | 2.2.1.1 | 6666666.58896.peg.367 | -
transketolase | alpha-D-Ribose 5-phosphate + D-xylulose 5-phosphate(2-) ⇌ Glyceraldehyde 3-phosphate + Sedoheptulose 7-phosphate | cytosol | 2.2.1.1 | 6666666.58896.peg.367 | -
ATPSedoheptulose 7-phosphate 1-phosphotransferase | ATP + Sedoheptulose 7-phosphate → ADP + H+ + Sedoheptulose 1,7-bisphosphate | cytosol | 2.7.1.11 | 6666666.58896.peg.2215 or 6666666.58896.peg.1162 or 6666666.58896.peg.3587 | -
glucose 6-phosphate dehydrogenase | D-Glucose 6-phosphate + NADP+ ⇌ 6-phospho-D-glucono-1,5-lactone + H+ + NADPH | cytosol | 1.1.1.49 | 226186.12.peg.1246 | -
beta-D-Glucose-6-phosphateNADP+ 1-oxoreductase | beta-D-glucose 6-phosphate + NADP+ ⇌ 6-phospho-D-glucono-1,5-lactone + H+ + NADPH | cytosol | 1.1.1.49 | 226186.12.peg.1246 | -
6-phosphogluconolactonase | 6-phospho-D-glucono-1,5-lactone + H2O → 6-Phospho-D-gluconate + H+ | cytosol | 3.1.1.31 | 226186.12.peg.1245 | -
phosphogluconate dehydrogenase | 6-Phospho-D-gluconate + NADP+ → CO2 + NADPH + D-ribulose 5-phosphate(2-) | cytosol | 1.1.1.44 | 6666666.58896.peg.1300 | -
ribulose 5-phosphate 3-epimerase | D-ribulose 5-phosphate(2-) ⇌ D-xylulose 5-phosphate(2-) | cytosol | 5.1.3.1 | 6666666.58896.peg.4203 | -
ribose-5-phosphate isomerase | alpha-D-Ribose 5-phosphate ⇌ D-ribulose 5-phosphate(2-) | cytosol | 5.3.1.6 | 6666666.58896.peg.2127 or 226186.12.peg.345 | -
alpha-D-Glucose 6-phosphate ketol-isomerase | D-Glucose 6-phosphate ⇌ beta-D-glucose 6-phosphate | cytosol | 5.3.1.9 | 6666666.58896.peg.2282 | -

Subsystem: Pentose phosphate pathway